# D-Amino acid metabolism - Pseudomonas putida F1
KEGG pathway ppf00470
Organism: Pseudomonas putida F1 (Prokaryotes > Bacteria > other Gammaproteobacteria > Pseudomonas)
Genes are placed on KEGG's reference pathway by orthology. The organism may not use every step.
Class: Metabolism > Metabolism of other amino acids

## Hydroxyproline degradation, trans-4-hydroxy-L-proline => 2-oxoglutarate (module M00948, complete in this genome)
Step 1: Hydroxyproline <=> cis-4-Hydroxy-D-proline (R03296, EC 5.1.1.8). Catalysed by 4-hydroxyproline epimerase: Pput_1285.
Step 2: cis-4-Hydroxy-D-proline => 1-Pyrroline-4-hydroxy-2-carboxylate. cis-4-Hydroxy-D-proline + Acceptor <=> 1-Pyrroline-4-hydroxy-2-carboxylate + Reduced acceptor (R11428, EC 1.5.99.-). Catalysed by D-hydroxyproline dehydrogenase: Pput_1282.
Step 3: 1-Pyrroline-4-hydroxy-2-carboxylate => 2,5-Dioxopentanoate. 1-Pyrroline-4-hydroxy-2-carboxylate + H2O <=> 2,5-Dioxopentanoate + Ammonia (R02280, EC 3.5.4.22). Catalysed by 1-pyrroline-4-hydroxy-2-carboxylate deaminase: Pput_1284.
Step 4: 2,5-Dioxopentanoate => 2-Oxoglutarate. 2,5-Dioxopentanoate + NADP+ + H2O <=> 2-Oxoglutarate + NADPH + H+ (R00264, EC 1.2.1.26). Catalysed by 2,5-dioxopentanoate dehydrogenase: Pput_3101, Pput_1283, Pput_3131.

## Further reactions
- D-Arginine => 5-Guanidino-2-oxopentanoate. D-Arginine + Acceptor + H2O <=> 5-Guanidino-2-oxopentanoate + Ammonia + Reduced acceptor (R11018, EC 1.4.99.6). Catalysed by D-arginine dehydrogenase: Pput_3492.
- L-Arginine <=> D-Arginine (R00567, EC 5.1.1.10). Catalysed by amino-acid racemase: Pput_2041.
- L-Alanine <=> D-Alanine (R00401, EC 5.1.1.1). Catalysed by alanine racemase: Pput_5179.
- D-Alanine => D-Alanyl-D-alanine. ATP + 2 D-Alanine <=> ADP + Orthophosphate + D-Alanyl-D-alanine (R01150, EC 6.3.2.4). Catalysed by D-alanine-D-alanine ligase: Pput_1521, Pput_1516, Pput_4385.
- L-Glutamine <=> D-Glutamine (R00579, EC 5.1.1.10). Catalysed by amino-acid racemase: Pput_2041.
- D-Glutamine => D-Glutamate. D-Glutamine + H2O <=> D-Glutamate + Ammonia (R01579, EC 3.5.1.2, 3.5.1.38). Catalysed by glutaminase: Pput_3197; glutamin-(asparagin-)ase: Pput_3237.
- D-Glutamate => UDP-N-acetylmuramoyl-L-alanyl-D-glutamate. ATP + UDP-N-acetylmuramoyl-L-alanine + D-Glutamate <=> ADP + Orthophosphate + UDP-N-acetylmuramoyl-L-alanyl-D-glutamate (R02783, EC 6.3.2.9). Catalysed by UDP-N-acetylmuramoylalanine--D-glutamate ligase: Pput_4389.
- L-Glutamate <=> D-Glutamate (R00260, EC 5.1.1.3). Catalysed by glutamate racemase: Pput_0764.
- L-Serine <=> D-Serine (R00589, EC 5.1.1.10). Catalysed by amino-acid racemase: Pput_2041.
- D-Serine <=> Pyruvate. D-Serine <=> Pyruvate + Ammonia (R00221, EC 4.3.1.18). Catalysed by D-serine dehydratase: Pput_3070.
- L-Ornithine <=> D-Ornithine (R00672, EC 5.1.1.10). Catalysed by amino-acid racemase: Pput_2041.
- D-Phenylalanine => Phenylpyruvate. D-Phenylalanine + H2O + Quinone <=> Phenylpyruvate + Ammonia + Hydroquinone (R01374, EC 1.4.5.1). Catalysed by D-amino-acid dehydrogenase: Pput_1556, Pput_5180.
- L-Cysteine <=> D-Cysteine (R00903, EC 5.1.1.10). Catalysed by amino-acid racemase: Pput_2041.
- LL-2,6-Diaminoheptanedioate <=> meso-2,6-Diaminoheptanedioate (R02735, EC 5.1.1.7). Catalysed by diaminopimelate epimerase: Pput_2751, Pput_5137.
- meso-2,6-Diaminoheptanedioate => L-Lysine. meso-2,6-Diaminoheptanedioate <=> L-Lysine + CO2 (R00451, EC 4.1.1.20). Catalysed by diaminopimelate decarboxylase: Pput_5136, Pput_3663.
- L-Lysine <=> D-Lysine (R00460, EC 5.1.1.10). Catalysed by amino-acid racemase: Pput_2041.

## Modules complete in this genome
- Hydroxyproline degradation, trans-4-hydroxy-L-proline => 2-oxoglutarate (M00948)
